One subsystem of GCA_040096145.1 (dienerlab/2026_strain_course), a genome-scale metabolic model of an organism or community that the file does not name: 22 reactions and 5 genes.

1. Succinyl-CoA:acetyl-CoA C-acyltransferase, EC 2.3.1.16, 2.3.1.9
   CoA + 3-Oxoadipyl-CoA => Acetyl-CoA + Succinyl-CoA  (cytosol)
   Genes: JBBMFH010000001_1_378 or JBBMFH010000024_1_6 or JBBMFH010000034_1_6 or JBBMFH010000047_1_14

2. Acetyl-CoA:acetyl-CoA C-acetyltransferase, EC 2.3.1.16, 2.3.1.9
   2 Acetyl-CoA <=> CoA + Acetoacetyl-CoA  (cytosol)
   Genes: JBBMFH010000001_1_378 or JBBMFH010000024_1_6 or JBBMFH010000034_1_6 or JBBMFH010000047_1_14

3. acetyl-CoA:propanoyl-CoA 2-C-acetyltransferase, EC 2.3.1.16, 2.3.1.9
   Acetyl-CoA + Propionyl-CoA <=> CoA + 2-Methylacetoacetyl-CoA  (cytosol)
   Genes: JBBMFH010000001_1_378 or JBBMFH010000024_1_6 or JBBMFH010000034_1_6 or JBBMFH010000047_1_14

4. butanoyl-CoA:acetyl-CoA C-butanoyltransferase, EC 2.3.1.16, 2.3.1.9
   Acetyl-CoA + Butyryl-CoA <=> CoA + 3-Oxohexanoyl-CoA  (cytosol)
   Genes: JBBMFH010000001_1_378 or JBBMFH010000024_1_6 or JBBMFH010000034_1_6 or JBBMFH010000047_1_14

5. Octanoyl-CoA:acetyl-CoA C-acyltransferase, EC 2.3.1.16, 2.3.1.9
   Acetyl-CoA + Octanoyl-CoA <=> CoA + 3-Oxodecanoyl-CoA  (cytosol)
   Genes: JBBMFH010000001_1_378 or JBBMFH010000024_1_6 or JBBMFH010000034_1_6 or JBBMFH010000047_1_14

6. myristoyl-CoA:acetylCoA C-myristoyltransferase, EC 2.3.1.16, 2.3.1.9
   Acetyl-CoA + Myristoyl-CoA <=> CoA + 3-Oxopalmitoyl-CoA  (cytosol)
   Genes: JBBMFH010000001_1_378 or JBBMFH010000024_1_6 or JBBMFH010000034_1_6 or JBBMFH010000047_1_14

7. Decanoyl-CoA:acetyl-CoA C-acyltransferase, EC 2.3.1.16, 2.3.1.9
   Acetyl-CoA + Decanoyl-CoA <=> CoA + 3-Oxododecanoyl-CoA  (cytosol)
   Genes: JBBMFH010000001_1_378 or JBBMFH010000024_1_6 or JBBMFH010000034_1_6 or JBBMFH010000047_1_14

8. Hexanoyl-CoA:acetyl-CoA C-acyltransferase, EC 2.3.1.16, 2.3.1.9
   Acetyl-CoA + Hexanoyl-CoA <=> CoA + 3-Oxooctanoyl-CoA  (cytosol)
   Genes: JBBMFH010000001_1_378 or JBBMFH010000024_1_6 or JBBMFH010000034_1_6 or JBBMFH010000047_1_14

9. rxn03796, EC 2.3.1.16, 2.3.1.9
   CoA + Benzoyl acetyl-CoA <=> H+ + Acetyl-CoA + Benzoyl-CoA  (cytosol)
   Genes: JBBMFH010000001_1_378 or JBBMFH010000024_1_6 or JBBMFH010000034_1_6 or JBBMFH010000047_1_14

10. Acyl-CoA:acetyl-CoA C-acyltransferase, EC 2.3.1.16, 2.3.1.9
   Acetyl-CoA + Acyl-CoA <=> CoA + 3-Oxoacyl-CoA  (cytosol)
   Genes: JBBMFH010000001_1_378 or JBBMFH010000024_1_6 or JBBMFH010000034_1_6 or JBBMFH010000047_1_14

11. Lauroyl-CoA:acetyl-CoA C-acyltransferase, EC 2.3.1.16, 2.3.1.9
   Acetyl-CoA + Lauroyl-CoA <=> CoA + 3-Oxotetradecanoyl-CoA  (cytosol)
   Genes: JBBMFH010000001_1_378 or JBBMFH010000024_1_6 or JBBMFH010000034_1_6 or JBBMFH010000047_1_14

12. rxn07681, EC 2.3.1.16, 2.3.1.9
   Acetyl-CoA + OPC6-CoA <=> CoA + 3-Oxo-OPC8-CoA  (cytosol)
   Genes: JBBMFH010000001_1_378 or JBBMFH010000024_1_6 or JBBMFH010000034_1_6 or JBBMFH010000047_1_14

13. rxn07685, EC 2.3.1.16, 2.3.1.9
   Acetyl-CoA + OPC4-CoA <=> CoA + 3-Oxo-OPC6-CoA  (cytosol)
   Genes: JBBMFH010000001_1_378 or JBBMFH010000024_1_6 or JBBMFH010000034_1_6 or JBBMFH010000047_1_14

14. rxn07689, EC 2.3.1.16, 2.3.1.9
   Acetyl-CoA + (+)-7-Isojasmonic acid CoA <=> CoA + 3-Oxo-OPC4-CoA  (cytosol)
   Genes: JBBMFH010000001_1_378 or JBBMFH010000024_1_6 or JBBMFH010000034_1_6 or JBBMFH010000047_1_14

15. rxn07727, EC 2.3.1.16, 2.3.1.9
   Acetyl-CoA + (4Z,7Z,10Z,13Z,16Z,19Z)-Docosahexaenoyl-CoA <=> CoA + (6Z,9Z,12Z,15Z,18Z,21Z)-3-Oxotetracosahexa-6,9,12,15,18,21-enoyl-CoA  (cytosol)
   Genes: JBBMFH010000001_1_378 or JBBMFH010000024_1_6 or JBBMFH010000034_1_6 or JBBMFH010000047_1_14

16. rxn07743, EC 2.3.1.16, 2.3.1.9
   Acetyl-CoA + (4Z,7Z,10Z,13Z,16Z)-Docosapentaenoyl-CoA <=> CoA + (6Z,9Z,12Z,15Z,18Z)-3-Oxotetracosapenta-6,9,12,15,18-enoyl-CoA  (cytosol)
   Genes: JBBMFH010000001_1_378 or JBBMFH010000024_1_6 or JBBMFH010000034_1_6 or JBBMFH010000047_1_14

17. 7-methyl-3-oxo-6-octenoyl-CoA:acetyl-CoA C-acyltransferase, EC 2.3.1.16, 2.3.1.9
   CoA + 7-Methyl-3-oxo-6-octenoyl-CoA <=> Acetyl-CoA + 5-Methylhex-4-enoyl-CoA  (cytosol)
   Genes: JBBMFH010000001_1_378 or JBBMFH010000024_1_6 or JBBMFH010000034_1_6 or JBBMFH010000047_1_14

18. 3-methylcrotonyl-CoA:acetyl-CoA C-acyltransferase, EC 2.3.1.16, 2.3.1.9
   CoA + 5-Methyl-3-oxo-4-hexenoyl-CoA <=> H+ + Acetyl-CoA + Dimethylacryloyl-CoA  (cytosol)
   Genes: JBBMFH010000001_1_378 or JBBMFH010000024_1_6 or JBBMFH010000034_1_6 or JBBMFH010000047_1_14

19. Isopentenyl-diphosphate delta3-delta2-isomerase, EC 5.3.3.2
   Isopentenyldiphosphate <=> DMAPP  (cytosol)
   Genes: JBBMFH010000034_1_36

20. acetyl-CoA C-acyltransferase, putative / 3-ketoacyl-CoA thiolase, putative, EC 2.3.1.16, 2.3.1.9
   CoA + 3alpha,7alpha-Dihydroxy-5beta-24-oxocholestanoyl-CoA => Propionyl-CoA + Chenodeoxyglycocholoyl-CoA  (cytosol)
   Genes: JBBMFH010000001_1_378 or JBBMFH010000024_1_6 or JBBMFH010000034_1_6 or JBBMFH010000047_1_14

21. 3-ketoacyl-CoA thiolase, EC 2.3.1.16, 2.3.1.9
   CoA + 3-Oxostearoyl-CoA => H+ + Acetyl-CoA + Palmitoyl-CoA  (cytosol)
   Genes: JBBMFH010000001_1_378 or JBBMFH010000024_1_6 or JBBMFH010000034_1_6 or JBBMFH010000047_1_14

22. Isopentenyl phosphate isomerase, EC 5.3.3.2
   Isopentenyl phosphate <=> DMAP  (cytosol)
   Genes: JBBMFH010000034_1_36

Subsystem: mevalonate pathway II (archaea)